Vitamin A metabolism in Staphylococcus epidermidis VCU129
Subsystem of AGORA2 Staphylococcus epidermidis VCU129, a genome-scale metabolic model of Staphylococcus epidermidis VCU129, version 2.01. It holds 4 reactions and 7 genes.

1. Retinol Dehydrogenase (All-Trans), EC 1.1.1.1, 1.1.1.105
   NAD+ + All-trans-Retinol <-> H+ + NADH + All-trans-Retinal  (cytosol)
   Genes: WP_002491563.1 or SEVCU129_RS06700 or WP_002491060.1 or SEVCU129_RS04370

2. Retinol Isomerase (11-Cis), EC 5.2.1.7
   All-trans-Retinol <-> 11-cis-retinol  (cytosol)
   Genes: WP_002476189.1

3. Long-Chain-Alcohol O-Fatty-Acyltransferase, EC 2.3.1.75, 2.3.1.76, 2.3.1.135
   Palmitoyl-CoA (n-C16:0CoA) + 11-cis-retinol <-> 11-Cis-Retinyl-Palmitate + CoA  (cytosol)
   Genes: WP_002486803.1 or SEVCU129_RS04290

4. Acyl-CoA:retinol O-acyltransferase
   Acyl coenzyme A + All-trans-Retinol <-> Retinyl Ester + CoA + H+  (cytosol)
   Genes: WP_002486803.1 or SEVCU129_RS04290

Genes: WP_002486803.1, SEVCU129_RS04290, WP_002491563.1, SEVCU129_RS06700, WP_002491060.1, SEVCU129_RS04370, WP_002476189.1